One subsystem of AGORA2 Enterococcus faecalis B1851, a genome-scale metabolic model of Enterococcus faecalis B1851, version 2.01: 24 reactions and 11 genes.

1. Chorismate pyruvate lyase, EC 4.1.3.40
   chorismate → 4-hydroxybenzoate + Pyruvate  (cytosol)

2. Hydroxybenzoate octaprenyltransferase, EC 2.5.1.39
   4-hydroxybenzoate + all-trans-Octaprenyl diphosphate → 3-Octaprenyl-4-hydroxybenzoate + Diphosphate  (cytosol)

3. Octaprenyl-hydroxybenzoate decarboxylase, EC 4.1.1.-
   3-Octaprenyl-4-hydroxybenzoate + H+ → 2-Octaprenylphenol + CO2  (cytosol)

4. 2-Octaprenylphenol hydroxylase (anaerobic)
   2-Octaprenylphenol + 2 ATP + 3 H2O + NAD+ → 2-Octaprenyl-6-hydroxyphenol + 2 ADP + 3 H+ + NADH + 2 phosphate  (cytosol)

5. 2-octaprenyl-6-hydroxyphenol methylase, EC 2.1.1.222, 2.1.1.64
   2-Octaprenyl-6-hydroxyphenol + S-Adenosyl-L-methionine → 2-Octaprenyl-6-methoxyphenol + S-Adenosyl-L-homocysteine + H+  (cytosol)

6. 2-octaprenyl-6-methoxyphenol hydroxylase (anaerobic), EC 1.14.13.-
   2-Octaprenyl-6-methoxyphenol + 2 ATP + 3 H2O + NAD+ → 2-Octaprenyl-6-methoxy-1,4-benzoquinol + 2 ADP + 3 H+ + NADH + 2 phosphate  (cytosol)

7. 2-Octaprenyl-6-methoxy-benzoquinol methylase, EC 2.1.1.201
   2-Octaprenyl-6-methoxy-1,4-benzoquinol + S-Adenosyl-L-methionine → 2-Octaprenyl-3-methyl-6-methoxy- 1,4-benzoquinol + S-Adenosyl-L-homocysteine + H+  (cytosol)

8. 2-Octaprenyl-3-methyl-6-methoxy-1,4-benzoquinol hydroxylase (anaerobic), EC 1.14.13.-
   2-Octaprenyl-3-methyl-6-methoxy- 1,4-benzoquinol + 2 ATP + 3 H2O + NAD+ → 2-Octaprenyl-3-methyl-5-hydroxy-6-methoxy-1,4-benzoquinol + 2 ADP + 3 H+ + NADH + 2 phosphate  (cytosol)

9. 3-Dimethylubiquinonol 3-methyltransferase, EC 2.1.1.64
   2-Octaprenyl-3-methyl-5-hydroxy-6-methoxy-1,4-benzoquinol + S-Adenosyl-L-methionine → S-Adenosyl-L-homocysteine + H+ + Ubiquinol-8  (cytosol)

10. S-adenosylmethione,2-demthylmenaquinone methyltransferase (menaquinone 7)
   S-Adenosyl-L-homocysteine + Menaquinol 7 + NADP+ → 2-Demethylmenaquinone 7 + S-Adenosyl-L-methionine + NADPH  (cytosol)

11. 1,4-dihydroxy-2-naphthoate polyprenyltransferase, EC 2.5.1.74
   2-Demethylmenaquinone 7 + CO2 + NADH + Diphosphate → 1,4-Dihydroxy-2-naphthoate + all-trans-Heptaprenyl diphosphate + NAD+  (cytosol)

12. 1,4-dihydroxy-2-naphthoate octaprenyltransferase
   1,4-Dihydroxy-2-naphthoate + all-trans-Octaprenyl diphosphate → 2-Demethylmenaquinone 8 + CO2 + H+ + Diphosphate  (cytosol)
   Genes: 1157381.3.1973.peg or 1157381.3.3080.peg

13. S-adenosylmethione:2-demthylmenaquinone methyltransferase (menaquinone 8)
   2-Demethylmenaquinone 8 + S-Adenosyl-L-methionine ⇌ S-Adenosyl-L-homocysteine + H+ + Menaquinone 8  (cytosol)

14. 1,4-dihydroxy-2-naphthoate octaprenyltransferase, EC 2.5.1.74
   1,4-Dihydroxy-2-naphthoate + H+ + all-trans-Octaprenyl diphosphate → 2-Demethylmenaquinol 8 + CO2 + Diphosphate  (cytosol)

15. S-adenosylmethione:2-demthylmenaquinole methyltransferase (menaquinone 8), EC 2.1.1.163
   2-Demethylmenaquinol 8 + S-Adenosyl-L-methionine → S-Adenosyl-L-homocysteine + H+ + Menaquinol 8  (cytosol)

16. 2 succinyl 6 hydroxy 2 4 cyclohexadiene 1 carboxylate synthase, EC 4.2.99.20, 2.2.1.9
   2-Oxoglutarate + H+ + Isochorismate ⇌ 2-Succinyl-6-hydroxy-2,4-cyclohexadiene-1-carboxylate + CO2 + Pyruvate  (cytosol)

17. O-succinylbenzoate-CoA synthase, EC 4.2.1.-
   2-Succinyl-6-hydroxy-2,4-cyclohexadiene-1-carboxylate → H2O + o-Succinylbenzoate  (cytosol)
   Genes: 1157381.3.430.peg or 1157381.3.837.peg

18. o-succinylbenzoate-CoA ligase, EC 6.2.1.26
   ATP + CoA + o-Succinylbenzoate → AMP + Diphosphate + O-Succinylbenzoyl-CoA  (cytosol)
   Genes: 1157381.3.426.peg

19. 1,4-dihydroxy-2-naphthoyl-CoA synthase
   H+ + O-Succinylbenzoyl-CoA → 1,4-Dihydroxy-2-naphthoyl-CoA + H2O  (cytosol)
   Genes: SO5_RS06740

20. 1,4-dihydroxy-2-naphthoyl-CoA hydrolase
   1,4-Dihydroxy-2-naphthoyl-CoA + H2O → CoA + 1,4-Dihydroxy-2-naphthoate + H+  (cytosol)
   Genes: 1157381.3.424.peg

21. naphthoate synthase, EC 4.1.3.36
   O-Succinylbenzoyl-CoA → CoA + 1,4-Dihydroxy-2-naphthoate  (cytosol)
   Genes: 1157381.3.425.peg

22. isochorismate synthase, EC 5.4.99.6
   chorismate ⇌ Isochorismate  (cytosol)
   Genes: 1157381.3.427.peg

23. 2-succinyl-5-enolpyruvyl-6-hydroxy-3-cyclohexene-1-carboxylic-acid synthase, EC 2.2.1.9
   2-Oxoglutarate + H+ + Isochorismate → 2-Succinyl-5-enolpyruvyl-6-hydroxy-3-cyclohexene-1-carboxylate + CO2  (cytosol)
   Genes: 1157381.3.428.peg

24. 2-succinyl-6-hydroxy-2,4-cyclohexadiene-1-carboxylate synthase, EC 4.2.99.20
   2-Succinyl-5-enolpyruvyl-6-hydroxy-3-cyclohexene-1-carboxylate → 2-Succinyl-6-hydroxy-2,4-cyclohexadiene-1-carboxylate + Pyruvate  (cytosol)
   Genes: 1157381.3.429.peg

Subsystem: Ubiquinone and other terpenoid-quinone biosynthesis